One subsystem of 1263052.0 (lanl/friendlyNets), a genome-scale metabolic model of Phocaeicola plebeius CAG:211: 6 reactions and 6 genes.
The model file names no subsystems; reactions are grouped by the subsystem or pathway that their identifiers have in BiGG, VMH, KEGG or MetaCyc, so a group may be only a fragment of its pathway.

- 2 H2O + O2 -> 2 H2O2 in the cytosol. hydrogen-peroxide:hydrogen-peroxide oxidoreductase (EC 1.11.1.21, 1.11.1.6), encoded by CCZ88374.1.
- 4-Hydroxy-2-oxoglutarate <-> Pyruvate + Glyoxalate in the cytosol. 4-hydroxy-2-oxoglutarate glyoxylate-lyase (pyruvate-forming) (EC 4.1.3.16, 4.1.3.42), encoded by CCZ86178.1 and CCZ86178.1.
- Glycolate + NADP <-> Glyoxalate + NADPH + H+ in the cytosol. Glycolate:NADP+ oxidoreductase (EC 1.1.1.26, 1.1.1.79), encoded by CCZ87915.1 or CCZ87915.1.
- NAD + Glycolate <-> NADH + Glyoxalate + H+ in the cytosol. Glycolate:NAD+ oxidoreductase (EC 1.1.1.26, 1.1.1.29, 1.1.99.14), encoded by CCZ87915.1.
- Succinate + Glyoxalate -> Isocitrate in the cytosol. isocitrate glyoxylate-lyase (succinate-forming) (EC 4.1.3.1), no gene assigned.
- 2-Phosphoglycolate + H2O -> Phosphate + Glycolate in the cytosol. 2-Phosphoglycolate phosphohydrolase (EC 3.1.3.18), encoded by CCZ86478.1 or CCZ88452.1 or CCZ87525.1.

Genes: CCZ87915.1, CCZ88374.1, CCZ86178.1, CCZ86478.1, CCZ88452.1, CCZ87525.1

Subsystem: Glyoxylate and dicarboxylate metabolism